MegaModel for ASV00007 from 2 GCFs (ModelSEED/ProjectNotebooks): Terpenoid backbone biosynthesis
Organism: Akkermansia muciniphila ATCC BAA-835
8 reactions and 6 genes.
The model file names no subsystems; reactions are grouped by the subsystem or pathway that their identifiers have in BiGG, VMH, KEGG or MetaCyc, so a group may be only a fragment of its pathway.

1. 4-hydroxy-3-methylbut-2-enyl diphosphate reductase (NADP), reversible, EC 1.17.1.2
   1-hydroxy-2-methyl-2-(E)-butenyl 4-diphosphate + H+ + NADPH ⇌ Dimethylallyl diphosphate + H2O + NADP+  (cytosol)
   Genes: 349741.23.peg.1950

2. 1-deoxy-D-xylulose reductoisomerase, reversible, EC 1.1.1.267
   1-deoxy-D-xylulose 5-phosphate + H+ + NADPH ⇌ 2-C-methyl-D-erythritol 4-phosphate + NADP+  (cytosol)
   Genes: 349741.23.peg.2057

3. isopentenyl-diphosphateNAD(P)+ oxidoreductase, EC 1.17.1.2
   1-hydroxy-2-methyl-2-(E)-butenyl 4-diphosphate + H+ + NADPH → H2O + Isopentenyl diphosphate + NADP+  (cytosol)
   Genes: 349741.23.peg.1950

4. geranylgeranyltranstransferase, EC 2.5.1.81
   2-trans,6-trans,10-trans-geranylgeranyl diphosphate(3-) + Isopentenyl diphosphate → all-trans-Pentaprenyl diphosphate + Diphosphate  (cytosol)
   Genes: 349741.23.peg.1492 or 349741.23.peg.1893

5. trans-pentaprenyltranstransferase, EC 2.5.1.90
   Isopentenyl diphosphate + all-trans-Pentaprenyl diphosphate → all-trans-Hexaprenyl diphosphate + Diphosphate  (cytosol)
   Genes: 349741.23.peg.1492 or 349741.23.peg.1893

6. all-trans-Heptaprenyltransferase, EC 2.5.1.90
   all-trans-Heptaprenyl diphosphate + Isopentenyl diphosphate → all-trans-Octaprenyl diphosphate + Diphosphate  (cytosol)
   Genes: 349741.23.peg.1492 or 349741.23.peg.1893

7. geranylgeranyltransferase, EC 2.5.1.32
   Prephytoene diphosphate ⇌ Phytoene + Diphosphate  (cytosol)
   Genes: 349741.23.peg.424 or 349741.23.peg.1729

8. geranylgeranyltransferase, EC 2.5.1.32
   Prephytoene diphosphate ⇌ 15-cis-Phytoene + Diphosphate  (cytosol)
   Genes: 349741.23.peg.424 or 349741.23.peg.1729